Cardiolipin Biosynthesis CL(10:0/i-17:0/i-21:0/23:0) (PW183738)

Organism: Homo sapiens
Category: Metabolic

Summary:
Cardiolipin (CL) is an important component of the inner mitochondrial membrane where it constitutes about 20% of the total lipid composition. It is essential for the optimal function of numerous enzymes that are involved in mitochondrial energy metabolism (Wikipedia). Cardiolipin biosynthesis occurs mainly in the mitochondria, but there also exists an alternative synthesis route for CDP-diacylglycerol that takes place in the endoplasmic reticulum. This second route may supplement this pathway. All membrane-localized enzymes are coloured dark green in the image. First, dihydroxyacetone phosphate (or glycerone phosphate) from glycolysis is used by the cytosolic enzyme glycerol-3-phosphate dehydrogenase [NAD(+)] to synthesize sn-glycerol 3-phosphate. Second, the mitochondrial outer membrane enzyme glycerol-3-phosphate acyltransferase esterifies an acyl-group to the sn-1 position of sn-glycerol 3-phosphate to form 1-acyl-sn-glycerol 3-phosphate (lysophosphatidic acid or LPA). Third, the enzyme 1-acyl-sn-glycerol-3-phosphate acyltransferase converts LPA into phosphatidic acid (PA or 1,2-diacyl-sn-glycerol 3-phosphate) by esterifying an acyl-group to the sn-2 position of the glycerol backbone. PA is then transferred to the inner mitochondrial membrane to continue cardiolipin synthesis. Fourth, magnesium-dependent phosphatidate cytidylyltransferase catalyzes the conversion of PA into CDP-diacylglycerol. Fifth, CDP-diacylglycerol--glycerol-3-phosphate 3-phosphatidyltransferase synthesizes phosphatidylglycerophosphate (PGP). Sixth, phosphatidylglycerophosphatase and protein-tyrosine phosphatase dephosphorylates PGP to form phosphatidylglycerol (PG). Last, cardiolipin synthase catalyzes the synthesis of cardiolipin by transferring a phosphatidyl group from a second CDP-diacylglycerol to PG. It requires a divalent metal cation cofactor.

References:
PMID 16678169, PMID 21173190, PMID 22409430, PMID 18238778